1496.2357.PATRIC.KEGGprot.bhi (csbl/cdifficile_diet_interactions): Butanoate metabolism
Organism: an organism or community that the file does not name
7 reactions and 16 genes.
The model file names no subsystems; reactions are grouped by the subsystem or pathway that their identifiers have in BiGG, VMH, KEGG or MetaCyc, so a group may be only a fragment of its pathway.
The model names genes by KEGG entries, such as cdf:CD630_07150. These are probably homologs, not this organism's own genes.

- Butyryl-CoA + Phosphate ⇌ Butanoylphosphate + CoA in the cytosol. Butanoyl-Coa:Phosphate Butanoyltransferase (EC 2.3.1.19), encoded by cdf:CD630_07150 or cni:Calni_0776 or ddf:DEFDS_1240 or cdf:CD630_01120 or cdf:CD630_24250.
- Butyrate + ATP ⇌ ADP + Butanoylphosphate in the cytosol. Atp:Butanoate 1-Phosphotransferase (EC 2.7.2.7), encoded by cdf:CD630_23790 or cdf:CD630_01130 or cdf:CD630_24260.
- 3-Butenoyl-CoA ⇌ Crotonyl-CoA in the cytosol. Vinylacetyl-CoA delta3-delta2-isomerase (EC 5.3.3.3), encoded by cdf:CD630_23410.
- NADPH + H+ + Succinyl-CoA ⇌ NADP + CoA + 4-Oxobutanoate in the cytosol. Succinate-Semialdehyde:Nadp+ Oxidoreductase (Coa-Acylating) (EC 1.2.1.76), encoded by cdf:CD630_23420.
- 4-Oxobutanoate + NADH + H+ ⇌ NAD + 4-Hydroxybutanoate in the cytosol. 4-Hydroxybutanoate:NAD+ oxidoreductase (EC 1.1.1.61, 1.2.1.16), encoded by cdc:CD196_2181.
- 4-Hydroxybutanoate + Acetyl-CoA ⇌ 4-Hydroxybutyryl-CoA + Acetate in the cytosol. RXN-8889 (EC 2.8.3.-), encoded by cdf:CD630_23390 or ctyk:CTK_C07660 or med:MELS_0437.
- Acetate + Butyryl-CoA ⇌ Acetyl-CoA + Butyrate in the cytosol. Butanoyl-CoA:acetate CoA-transferase (EC 2.8.3.8), encoded by cdc:CD196_2518 or cdf:CD630_26780.

Genes: cdf:CD630_07150, cni:Calni_0776, ddf:DEFDS_1240, cdf:CD630_01120, cdf:CD630_24250, cdf:CD630_23410, cdf:CD630_23390, ctyk:CTK_C07660, med:MELS_0437, cdf:CD630_23790, cdf:CD630_01130, cdf:CD630_24260, cdc:CD196_2518, cdf:CD630_26780, cdc:CD196_2181, cdf:CD630_23420